folate transformations II in an organism or community that the file does not name
Subsystem of 378_genome (pavan-kumar-s/community_modelling), a genome-scale metabolic model of an organism or community that the file does not name. It holds 16 reactions and 7 genes.

reaction | equation | compartment | EC | gene rule | PMID
5-Methyltetrahydrofolate:L-homocysteine S-methyltransferase | Homocysteine + 5-Methyltetrahydrofolate → L-Methionine + Tetrahydrofolate | cytosol | 2.1.1.13 | NODE_1_1664676_1661095 | -
5,6,7,8-Tetrahydrofolate:NAD+ oxidoreductase | NAD + Tetrahydrofolate ⇌ H+ + NADH + Dihydrofolate | cytosol | 1.5.1.3, 1.5.1.4 | NODE_3_286032_287192 | -
5,6,7,8-Tetrahydrofolate:NADP+ oxidoreductase | NADP + Tetrahydrofolate ⇌ H+ + NADPH + Dihydrofolate | cytosol | 1.5.1.3, 1.5.1.4 | NODE_3_286032_287192 | -
Dihydrofolate:NAD+ oxidoreductase | NAD + Dihydrofolate ⇌ H+ + NADH + Folate | cytosol | 1.5.1.3, 1.5.1.4 | NODE_3_286032_287192 | -
Dihydrofolate:NADP+ oxidoreductase | H+ + NADPH + Folate → NADP + Dihydrofolate | cytosol | 1.5.1.3, 1.5.1.4 | NODE_3_286032_287192 | -
5,6,7,8-tetrahydrofolate:NADP+ oxidoreductase | 2 H+ + 2 NADPH + Folate → 2 NADP + Tetrahydrofolate | cytosol | 1.5.1.3, 1.5.1.4 | NODE_3_286032_287192 | -
Formate:tetrahydrofolate ligase (ADP-forming) | ATP + Formate + Tetrahydrofolate → ADP + Phosphate + 10-Formyltetrahydrofolate | cytosol | 6.3.4.3 | NODE_1_769404_767767 | -
5,10-Methenyltetrahydrofolate 5-hydrolase(decyclizing) | H2O + 5-10-Methenyltetrahydrofolate ⇌ H+ + 10-Formyltetrahydrofolate | cytosol | 3.5.4.9 | NODE_4_31511_32401 | -
5,10-Methylenetetrahydrofolate:glycine hydroxymethyltransferase | H2O + Glycine + 5-10-Methylenetetrahydrofolate ⇌ L-Serine + Tetrahydrofolate | cytosol | 2.1.2.1 | NODE_1_1067821_1069092 | -
5,10-methylenetetrahydromethanopterin:glycine hydroxymethyltransferase | L-Serine + H4MPT → H2O + Glycine + 5,10-Methylenetetrahydromethanopterin | cytosol | 2.1.2.1 | NODE_1_1067821_1069092 | - Closed in the default model.
TMDSf | 5-10-Methylenetetrahydrofolate + dUMP + FMNH2 ⇌ H+ + FMN + Tetrahydrofolate + dTMP | cytosol | 2.1.1.45 | NODE_3_285885_286676 | -
5,6,7,8-Tetrahydrofolate:NAD+ oxidoreductase | 2 H+ + 2 NADH + Folate → 2 NAD + Tetrahydrofolate | cytosol | 1.5.1.3, 1.5.1.4 | NODE_3_286032_287192 | -
5,10-methylenetetrahydrofolate:NADP+ oxidoreductase | NADP + 5-10-Methylenetetrahydrofolate ⇌ NADPH + 5-10-Methenyltetrahydrofolate | cytosol | 1.5.1.5 | NODE_4_31511_32401 | -
5,10-Methylenetetrahydrofolate:dUMP C-methyltransferase | 5-10-Methylenetetrahydrofolate + dUMP → Dihydrofolate + dTMP | cytosol | 2.1.1.45 | NODE_3_285885_286676 | -
5-Formyltetrahydrofolate cyclo-ligase (ADP-forming) | ATP + 5-Formyltetrahydrofolate → ADP + Phosphate + 5-10-Methenyltetrahydrofolate | cytosol | 6.3.3.2 | NODE_3_401428_400544 | -
5-methyltetrahydropteroyltri-L-glutamate:L-selenohomocysteine Se-methyltransferase | 5-Methyltetrahydropteroyltri-L-glutamate + Selenohomocysteine ⇌ Tetrahydropteroyltri-L-glutamate + Selenomethionine | cytosol | 2.1.1.13 | NODE_1_1664676_1661095 | -